E. coli iJR904 (bioasp/meneco-pp), a genome-scale metabolic model of an organism or community that the file does not name: subsystems with one or two reactions
The model file names no subsystems; reactions are grouped by the subsystem or pathway that their identifiers have in BiGG, VMH, KEGG or MetaCyc, so a group may be only a fragment of its pathway.

Benzoate degradation
- CoA + 3-Oxoadipyl-CoA -> Succinyl-CoA + Acetyl-CoA in the cytosol. 3-oxoadipyl-CoA thiolase (EC 2.3.1.16, 2.3.1.174), no gene assigned.

Alternate Carbon
- acon-T + S-Adenosyl-L-methionine -> E-3-carboxy-2-pentenedioate 6-methyl ester + S-Adenosyl-L-homocysteine in the cytosol. Trans-aconitate methyltransferase (EC 2.1.1.144), no gene assigned.

Alternate Carbon and Nitrogen source, Amines and Polyamines Metabolism
- Betaine aldehyde + H2O + NADP+ -> 2 H+ + NADPH + Glycine betaine in the cytosol. Betaine-aldehyde dehydrogenase (EC 1.2.1.8), no gene assigned.

ROS Detoxification
- 2 Hydrogen peroxide -> 2 H2O + O2 in the cytosol. Catalase (EC 1.11.1.21, 1.11.1.6), no gene assigned.
- 2 H+ + 2 Superoxide anion -> Hydrogen peroxide + O2 in the cytosol. Superoxide dismutase (EC 1.15.1.1), no gene assigned.

Sulfite metabolism
- Hydrogen cyanide + Thiosulfate -> Sulfite + Thiocyanate + H+ in the cytosol. Cyanide sulfurtransferase (EC 2.8.1.1), no gene assigned.

Glyoxylate Metabolism
- ATP C10H12N5O13P3 + (R)-Glycerate -> ADP C10H12N5O10P2 + H+ + 3-Phospho-D-glycerate in the cytosol. Glycerate kinase (EC 2.7.1.31), no gene assigned.
- Glyoxylate + H+ + NADH -> NAD+ + Glycolate C2H3O3 in the cytosol. Glycolate dehydrogenase (NAD) (EC 1.1.1.26, 1.1.1.29, 1.1.1.79), no gene assigned.

Ubiquinone and other terpenoid-quinone biosynthesis
- Chorismate -> Isochorismate in the cytosol. ICHORSi, no gene assigned.

Biomass and maintenance functions
- ATP C10H12N5O13P3 + H2O -> ADP C10H12N5O10P2 + H+ + Phosphate in the cytosol. Nucleoside-triphosphatase (ATP) (EC 3.6.1.15, 3.6.1.3, 3.6.1.5), no gene assigned.

Cofactor and Prosthetic Group Metabolism
- Hydrogen peroxide + Reduced thioredoxin -> 2 H2O + Oxidized thioredoxin in the cytosol. Hydrogen peroxide reductase (thioredoxin) (EC 1.11.1.15, 1.11.1.16), no gene assigned.

Glycine, serine, alanine, and threonine metabolism
- athr-L -> Acetaldehyde + Glycine in the cytosol. THRA2i, no gene assigned.
- thr-L -> Acetaldehyde + Glycine in the cytosol. THRAi, no gene assigned.